A KEGG organism pathway
Organism: Staphylococcus aureus subsp. aureus USA300_FPR3757 (CA-MRSA) (Prokaryotes > Bacteria > Bacilli > Staphylococcus)
Derived from the reference map by orthology, which does not show that the pathway is active here.

Reaction sequence 1
1) 5-Phospho-alpha-D-ribose 1-diphosphate + L-Glutamine => 5-Phosphoribosylamine. 5-Phosphoribosylamine + Diphosphate + L-Glutamate <=> L-Glutamine + 5-Phospho-alpha-D-ribose 1-diphosphate + H2O (R01072, EC 2.4.2.14). Catalysed by amidophosphoribosyltransferase: purF (SAUSA300_0972).
2) 5-Phosphoribosylamine => 5'-Phosphoribosylglycinamide. ATP + 5-Phosphoribosylamine + Glycine <=> ADP + Orthophosphate + 5'-Phosphoribosylglycinamide (R04144, EC 6.3.4.13). Catalysed by phosphoribosylamine---glycine ligase: purD (SAUSA300_0976).
3) 5'-Phosphoribosylglycinamide => 5'-Phosphoribosyl-N-formylglycinamide. 10-Formyltetrahydrofolate + 5'-Phosphoribosylglycinamide <=> Tetrahydrofolate + 5'-Phosphoribosyl-N-formylglycinamide (R04325, EC 2.1.2.2). Catalysed by phosphoribosylglycinamide formyltransferase 1: purN (SAUSA300_0974).
4) 5'-Phosphoribosyl-N-formylglycinamide => 2-(Formamido)-N1-(5'-phosphoribosyl)acetamidine. ATP + 5'-Phosphoribosyl-N-formylglycinamide + L-Glutamine + H2O <=> ADP + Orthophosphate + 2-(Formamido)-N1-(5'-phosphoribosyl)acetamidine + L-Glutamate (R04463, EC 6.3.5.3). Catalysed by phosphoribosylformylglycinamidine synthase subunit PurS: purS (SAUSA300_0969); phosphoribosylformylglycinamidine synthase subunit PurQ / glutaminase: purQ (SAUSA300_0970); phosphoribosylformylglycinamidine synthase subunit PurL: purL (SAUSA300_0971).
5) 2-(Formamido)-N1-(5'-phosphoribosyl)acetamidine => Aminoimidazole ribotide. ATP + 2-(Formamido)-N1-(5'-phosphoribosyl)acetamidine <=> ADP + Orthophosphate + Aminoimidazole ribotide (R04208, EC 6.3.3.1). Catalysed by phosphoribosylformylglycinamidine cyclo-ligase: purM (SAUSA300_0973).
6) Aminoimidazole ribotide => 5-Carboxyamino-1-(5-phospho-D-ribosyl)imidazole. ATP + Aminoimidazole ribotide + HCO3- <=> ADP + Orthophosphate + 5-Carboxyamino-1-(5-phospho-D-ribosyl)imidazole (R07404, EC 6.3.4.18). Catalysed by 5-(carboxyamino)imidazole ribonucleotide synthase: purK (SAUSA300_0967).
7) 5-Carboxyamino-1-(5-phospho-D-ribosyl)imidazole <=> 1-(5-Phospho-D-ribosyl)-5-amino-4-imidazolecarboxylate (R07405, EC 5.4.99.18). Catalysed by 5-(carboxyamino)imidazole ribonucleotide mutase: purE (SAUSA300_0966).
8) 1-(5-Phospho-D-ribosyl)-5-amino-4-imidazolecarboxylate <=> 1-(5'-Phosphoribosyl)-5-amino-4-(N-succinocarboxamide)-imidazole. ATP + 1-(5-Phospho-D-ribosyl)-5-amino-4-imidazolecarboxylate + L-Aspartate <=> ADP + Orthophosphate + 1-(5'-Phosphoribosyl)-5-amino-4-(N-succinocarboxamide)-imidazole (R04591, EC 6.3.2.6). Catalysed by phosphoribosylaminoimidazole-succinocarboxamide synthase: purC (SAUSA300_0968).
9) 1-(5'-Phosphoribosyl)-5-amino-4-(N-succinocarboxamide)-imidazole <=> 1-(5'-Phosphoribosyl)-5-amino-4-imidazolecarboxamide. 1-(5'-Phosphoribosyl)-5-amino-4-(N-succinocarboxamide)-imidazole <=> Fumarate + 1-(5'-Phosphoribosyl)-5-amino-4-imidazolecarboxamide (R04559, EC 4.3.2.2). Catalysed by adenylosuccinate lyase: purB (SAUSA300_1889).
10) 1-(5'-Phosphoribosyl)-5-amino-4-imidazolecarboxamide => 1-(5'-Phosphoribosyl)-5-formamido-4-imidazolecarboxamide. 10-Formyltetrahydrofolate + 1-(5'-Phosphoribosyl)-5-amino-4-imidazolecarboxamide <=> Tetrahydrofolate + 1-(5'-Phosphoribosyl)-5-formamido-4-imidazolecarboxamide (R04560, EC 2.1.2.3). Catalysed by phosphoribosylaminoimidazolecarboxamide formyltransferase / IMP cyclohydrolase: purH (SAUSA300_0975).
11) 1-(5'-Phosphoribosyl)-5-formamido-4-imidazolecarboxamide <=> IMP. IMP + H2O <=> 1-(5'-Phosphoribosyl)-5-formamido-4-imidazolecarboxamide (R01127, EC 3.5.4.10). Catalysed by phosphoribosylaminoimidazolecarboxamide formyltransferase / IMP cyclohydrolase: purH.

Reaction sequence 2
1) IMP => Xanthosine 5'-phosphate. IMP + NAD+ + H2O <=> Xanthosine 5'-phosphate + NADH + H+ (R01130, EC 1.1.1.205). Catalysed by IMP dehydrogenase: guaB (SAUSA300_0388).
2) Xanthosine 5'-phosphate => GMP. ATP + Xanthosine 5'-phosphate + Ammonia <=> AMP + Diphosphate + GMP (R01230, EC 6.3.5.2). Catalysed by GMP synthase (glutamine-hydrolysing): guaA (SAUSA300_0389). Alternatively: ATP + Xanthosine 5'-phosphate + L-Glutamine + H2O <=> AMP + Diphosphate + GMP + L-Glutamate (R01231, EC 6.3.5.2). Catalysed by GMP synthase (glutamine-hydrolysing): guaA.
3) GMP <=> GDP. ATP + GMP <=> ADP + GDP (R00332, EC 2.7.4.8). Catalysed by guanylate kinase: gmk (SAUSA300_1102).
4) GDP <=> GTP. ATP + GDP <=> ADP + GTP (R00330, EC 2.7.4.6). Catalysed by nucleoside-diphosphate kinase: ndk (SAUSA300_1358).

Reaction sequence 3
1) IMP => N6-(1,2-Dicarboxyethyl)-AMP. GTP + IMP + L-Aspartate <=> GDP + Orthophosphate + N6-(1,2-Dicarboxyethyl)-AMP (R01135, EC 6.3.4.4). Catalysed by adenylosuccinate synthase: purA (SAUSA300_0017).
2) N6-(1,2-Dicarboxyethyl)-AMP => AMP. N6-(1,2-Dicarboxyethyl)-AMP <=> Fumarate + AMP (R01083, EC 4.3.2.2). Catalysed by adenylosuccinate lyase: purB.
3) AMP <=> ADP. ATP + AMP <=> 2 ADP (R00127, EC 2.7.4.3). Catalysed by adenylate kinase: adk (SAUSA300_2183).
4) ADP <=> ATP. ATP + NDP <=> ADP + Nucleoside triphosphate (R00331, EC 2.7.4.6). Catalysed by nucleoside-diphosphate kinase: ndk.

Reaction sequence 4
1) ADP => dADP. dADP + Thioredoxin disulfide + H2O <=> Thioredoxin + ADP (R02017, EC 1.17.4.1). Catalysed by ribonucleoside-diphosphate reductase alpha chain: SAUSA300_0716; ribonucleoside-diphosphate reductase beta chain: SAUSA300_0717.
2) dADP <=> dATP. ATP + dADP <=> ADP + dATP (R01137, EC 2.7.4.6). Catalysed by nucleoside-diphosphate kinase: ndk.
3) New starting compound: GDP => dGDP. dGDP + Thioredoxin disulfide + H2O <=> GDP + Thioredoxin (R02019, EC 1.17.4.1). Catalysed by ribonucleoside-diphosphate reductase alpha chain: SAUSA300_0716; ribonucleoside-diphosphate reductase beta chain: SAUSA300_0717.
4) dGDP <=> dGTP. ATP + dGDP <=> ADP + dGTP (R01857, EC 2.7.4.6). Catalysed by nucleoside-diphosphate kinase: ndk.
5) New starting compound: CDP => dCDP. dCDP + Thioredoxin disulfide + H2O <=> Thioredoxin + CDP (R02024, EC 1.17.4.1). Catalysed by ribonucleoside-diphosphate reductase alpha chain: SAUSA300_0716; ribonucleoside-diphosphate reductase beta chain: SAUSA300_0717.
6) dCDP => dCTP. ATP + dCDP <=> ADP + dCTP (R02326, EC 2.7.4.6). Catalysed by nucleoside-diphosphate kinase: ndk.
7) New starting compound: UDP => dUDP. dUDP + Thioredoxin disulfide + H2O <=> Thioredoxin + UDP (R02018, EC 1.17.4.1). Catalysed by ribonucleoside-diphosphate reductase alpha chain: SAUSA300_0716; ribonucleoside-diphosphate reductase beta chain: SAUSA300_0717.
8) dUDP => dUTP. ATP + dUDP <=> ADP + dUTP (R02331, EC 2.7.4.6). Catalysed by nucleoside-diphosphate kinase: ndk.

Further reactions
* Adenosine => Inosine. Adenosine + H2O <=> Inosine + Ammonia (R01560, EC 3.5.4.4). Catalysed by purine-nucleoside/S-methyl-5'-thioadenosine phosphorylase / adenosine deaminase: SAUSA300_1081.
* Inosine <=> Hypoxanthine. Inosine + Orthophosphate <=> Hypoxanthine + alpha-D-Ribose 1-phosphate (R01863, EC 2.4.2.1). Catalysed by purine-nucleoside phosphorylase: deoD (SAUSA300_2091), deoD (SAUSA300_0138); purine-nucleoside/S-methyl-5'-thioadenosine phosphorylase / adenosine deaminase: SAUSA300_1081.
* Guanosine <=> Guanine. Guanosine + Orthophosphate <=> Guanine + alpha-D-Ribose 1-phosphate (R02147, EC 2.4.2.1). Catalysed by purine-nucleoside phosphorylase: deoD; purine-nucleoside/S-methyl-5'-thioadenosine phosphorylase / adenosine deaminase: SAUSA300_1081.
* D-Ribose 5-phosphate => 5-Phospho-alpha-D-ribose 1-diphosphate. ATP + D-Ribose 5-phosphate <=> AMP + 5-Phospho-alpha-D-ribose 1-diphosphate (R01049, EC 2.7.6.1). Catalysed by ribose-phosphate pyrophosphokinase: prs (SAUSA300_0478).
* 1-(5'-Phosphoribosyl)-5-amino-4-imidazolecarboxamide <=> 5-Amino-4-imidazolecarboxyamide. 1-(5'-Phosphoribosyl)-5-amino-4-imidazolecarboxamide + Diphosphate <=> 5-Amino-4-imidazolecarboxyamide + 5-Phospho-alpha-D-ribose 1-diphosphate (R04378, EC 2.4.2.7). Catalysed by adenine phosphoribosyltransferase: apt (SAUSA300_1591).
* Hypoxanthine => IMP. IMP + Diphosphate <=> Hypoxanthine + 5-Phospho-alpha-D-ribose 1-diphosphate (R01132, EC 2.4.2.8). Catalysed by hypoxanthine phosphoribosyltransferase: hpt (SAUSA300_0488).
* Adenine <=> Deoxyadenosine. Deoxyadenosine + Orthophosphate <=> Adenine + 2-Deoxy-D-ribose 1-phosphate (R02557, EC 2.4.2.1). Catalysed by purine-nucleoside phosphorylase: deoD.
* Deoxyadenosine => dAMP. ATP + Deoxyadenosine <=> ADP + dAMP (R02089, EC 2.7.1.76). Catalysed by deoxyadenosine/deoxycytidine kinase: SAUSA300_0541.
* dAMP <=> dADP. ATP + dAMP <=> ADP + dADP (R01547, EC 2.7.4.3). Catalysed by adenylate kinase: adk.
* Deoxyinosine <=> Hypoxanthine. Deoxyinosine + Orthophosphate <=> Hypoxanthine + 2-Deoxy-D-ribose 1-phosphate (R02748, EC 2.4.2.1). Catalysed by purine-nucleoside phosphorylase: deoD.
* AMP <=> Adenine. AMP + Diphosphate <=> Adenine + 5-Phospho-alpha-D-ribose 1-diphosphate (R00190, EC 2.4.2.7). Catalysed by adenine phosphoribosyltransferase: apt.
* Adenosine <=> Adenine. Adenosine + Orthophosphate <=> Adenine + alpha-D-Ribose 1-phosphate (R01561, EC 2.4.2.1). Catalysed by purine-nucleoside phosphorylase: deoD; purine-nucleoside/S-methyl-5'-thioadenosine phosphorylase / adenosine deaminase: SAUSA300_1081.
* Xanthine => Xanthosine 5'-phosphate. Xanthosine 5'-phosphate + Diphosphate <=> Xanthine + 5-Phospho-alpha-D-ribose 1-diphosphate (R02142, EC 2.4.2.22, 2.4.2.8). Catalysed by hypoxanthine phosphoribosyltransferase: hpt; xanthine phosphoribosyltransferase: xpt (SAUSA300_0386).
* Xanthosine <=> Xanthine. Xanthosine + Orthophosphate <=> Xanthine + alpha-D-Ribose 1-phosphate (R02297, EC 2.4.2.1). Catalysed by purine-nucleoside phosphorylase: deoD.
* Urea => HCO3- + Ammonia. Urea + 2 H2O <=> HCO3- + 2 Ammonia (R13420, EC 3.5.1.5). Catalysed by urease subunit alpha: ureC (SAUSA300_2240); urease subunit beta: ureB (SAUSA300_2239); urease subunit gamma: ureA (SAUSA300_2238).
* Carbamoyl phosphate => HCO3- + Ammonia. ATP + Ammonia + HCO3- <=> ADP + Carbamoyl phosphate + H2O (R00150, EC 2.7.2.2). Catalysed by carbamate kinase: arcC (SAUSA300_2567), arcC (SAUSA300_0061), arcC (SAUSA300_1063).
* ATP => dATP. ATP + Formate <=> dATP + CO2 + H2O (R11634, EC 1.1.98.6). Catalysed by ribonucleoside-triphosphate reductase (formate): nrdD (SAUSA300_2551).
* GMP => IMP. IMP + Ammonia + NADP+ <=> GMP + NADPH + H+ (R01134, EC 1.7.1.7). Catalysed by GMP reductase: guaC (SAUSA300_1235).
* Guanine => GMP. GMP + Diphosphate <=> Guanine + 5-Phospho-alpha-D-ribose 1-diphosphate (R01229, EC 2.4.2.22, 2.4.2.8). Catalysed by hypoxanthine phosphoribosyltransferase: hpt; xanthine phosphoribosyltransferase: xpt.
* dGTP => dGMP. dGTP + H2O <=> dGMP + Diphosphate (R01855, EC 3.6.1.-). Catalysed by XTP/dITP diphosphohydrolase: SAUSA300_1050.
* Deoxyguanosine <=> dGMP. ATP + Deoxyguanosine <=> ADP + dGMP (R01967, EC 2.7.1.113). Catalysed by deoxyguanosine kinase: SAUSA300_0542.
* dGMP <=> dGDP. ATP + dGMP <=> ADP + dGDP (R02090, EC 2.7.4.8). Catalysed by guanylate kinase: gmk.
* N6-Succino-2-amino-2'-deoxyadenylate => dZMP. N6-Succino-2-amino-2'-deoxyadenylate <=> dZMP + Fumarate (R12851, EC 4.3.2.2). Catalysed by adenylosuccinate lyase: purB.
* dZMP => dZDP. dZMP + ATP <=> dZDP + ADP (R12852, EC 2.7.4.8). Catalysed by guanylate kinase: gmk.
* dZDP => dZTP. dZDP + ATP <=> dZTP + ADP (R12853, EC 2.7.4.6). Catalysed by nucleoside-diphosphate kinase: ndk.
* Deoxyguanosine <=> Guanine. Deoxyguanosine + Orthophosphate <=> Guanine + 2-Deoxy-D-ribose 1-phosphate (R01969, EC 2.4.2.1). Catalysed by purine-nucleoside phosphorylase: deoD.
* GTP => Guanosine 3'-diphosphate 5'-triphosphate. ATP + GTP <=> AMP + Guanosine 3'-diphosphate 5'-triphosphate (R00429, EC 2.7.6.5). Catalysed by GTP diphosphokinase / guanosine-3',5'-bis(diphosphate) 3'-diphosphatase: SAUSA300_1590; GTP pyrophosphokinase: SAUSA300_0907, SAUSA300_2446.
* Guanosine 3',5'-bis(diphosphate) <=> GDP. Guanosine 3',5'-bis(diphosphate) + H2O <=> GDP + Diphosphate (R00336, EC 3.1.7.2). Catalysed by GTP diphosphokinase / guanosine-3',5'-bis(diphosphate) 3'-diphosphatase: SAUSA300_1590.
* GTP => dGTP. GTP + Formate <=> dGTP + CO2 + H2O (R11633, EC 1.1.98.6). Catalysed by ribonucleoside-triphosphate reductase (formate): nrdD.
* IDP <=> ITP. ATP + IDP <=> ADP + ITP (R00722, EC 2.7.4.6). Catalysed by nucleoside-diphosphate kinase: ndk.
* ITP => IMP. ITP + H2O <=> IMP + Diphosphate (R00720, EC 3.6.1.66). Catalysed by XTP/dITP diphosphohydrolase: SAUSA300_1050.
* ADP-ribose => D-Ribose 5-phosphate. ADP-ribose + H2O <=> AMP + D-Ribose 5-phosphate (R01054, EC 3.6.1.13, 3.6.1.-). Catalysed by ADP-ribose diphosphatase: SAUSA300_1449.
* alpha-D-Ribose 1-phosphate <=> D-Ribose 5-phosphate (R01057, EC 5.4.2.2, 5.4.2.7). Catalysed by phosphoglucomutase: SAUSA300_2433; phosphopentomutase: deoB (SAUSA300_0141).
* XTP => Xanthosine 5'-phosphate. XTP + H2O <=> Xanthosine 5'-phosphate + Diphosphate (R02720, EC 3.6.1.66). Catalysed by XTP/dITP diphosphohydrolase: SAUSA300_1050.
* dIDP <=> dITP. ATP + dIDP <=> ADP + dITP (R03530, EC 2.7.4.6). Catalysed by nucleoside-diphosphate kinase: ndk.
* dITP => 2'-Deoxyinosine 5'-phosphate. dITP + H2O <=> 2'-Deoxyinosine 5'-phosphate + Diphosphate (R03531, EC 3.6.1.66). Catalysed by XTP/dITP diphosphohydrolase: SAUSA300_1050.
* 2',3'-Cyclic AMP => 3'-AMP. 2',3'-Cyclic AMP + H2O <=> 3'-AMP (R03537, EC 3.1.4.16). Catalysed by 2',3'-cyclic-nucleotide 2'-phosphodiesterase: SAUSA300_1181.
* 2',3'-Cyclic GMP => Guanosine 3'-phosphate. 2',3'-Cyclic GMP + H2O <=> Guanosine 3'-phosphate (R05135, EC 3.1.4.16). Catalysed by 2',3'-cyclic-nucleotide 2'-phosphodiesterase: SAUSA300_1181.

Name of this pathway: Purine metabolism - Staphylococcus aureus subsp. aureus USA300_FPR3757 (CA-MRSA)
KEGG pathway saa00230
Class: Metabolism > Nucleotide metabolism

Modules complete in this genome
* De novo purine biosynthesis, PRPP + glutamine => IMP (M00048)
* Adenine ribonucleotide biosynthesis, IMP => ADP,ATP (M00049)
* Guanine ribonucleotide biosynthesis, IMP => GDP,GTP (M00050)
* Deoxyribonucleotide biosynthesis, ADP/GDP/CDP/UDP => dATP/dGTP/dCTP/dUTP (M00053)
* PRPP biosynthesis, ribose-5P => PRPP (M00005)
